Lreuteri_530 (Lactobacillus_reuteri_MM41A_GEM): Membrane bioenergetics
Organism: an organism that the file does not name
3 reactions and 6 genes.
The model file names no subsystems; reactions are grouped by the subsystem or pathway that their identifiers have in BiGG, VMH, KEGG or MetaCyc, so a group may be only a fragment of its pathway.

1. nitrate reductase (NTR3B)
   2 H+ [cytosol] + Menaquinol 7 [cytosol] + Nitrate [cytosol] → H2O [cytosol] + 2 H+ [extracellular space] + Menaquinone 7 [cytosol] + Nitrite [cytosol]
   Genes: RLRE01249

2. NADH dehydrogenase (Menaquinone 7 & no proton) (NADH4)
   H+ + Menaquinone 7 + NADH → Menaquinol 7 + NAD+  (cytosol)
   Genes: RLRE00738

3. menaquinol oxidase (7:1 protons) (CYTB_B2)
   2 H+ [cytosol] + Menaquinol 7 [cytosol] + 0.5 O2 [cytosol] → H2O [cytosol] + 2 H+ [extracellular space] + Menaquinone 7 [cytosol]
   Genes: RLRE00740 or RLRE00741 or RLRE00742 or RLRE00739